anteiso-branched-chain fatty acid biosynthesis in an organism or community that the file does not name
Subsystem of DP (cumbof/muODE), a genome-scale metabolic model of an organism or community that the file does not name. It holds 86 reactions and 13 genes.

1. L-Leucine:2-oxoglutarate aminotransferase (rxn00806_c0), EC 2.6.1.42
   2-Oxoglutarate + L-Leucine <-> L-Glutamate + 4MOP  (cytosol)
   Genes: DS996359_1_534

2. L-Valine:2-oxoglutarate aminotransferase (rxn00903_c0), EC 2.6.1.42
   2-Oxoglutarate + L-Valine <-> L-Glutamate + 3-Methyl-2-oxobutanoate  (cytosol)
   Genes: DS996359_1_534

3. L-Isoleucine:2-oxoglutarate aminotransferase (rxn01575_c0), EC 2.6.1.42
   2-Oxoglutarate + L-Isoleucine <-> L-Glutamate + 3MOP  (cytosol)
   Genes: DS996359_1_534

4. Dodecanoyl-[acyl-carrier protein]:malonyl-CoA C-acyltransferase(decarboxylating, oxoacyl- and enoyl-reducing) (rxn05324_c0), EC 2.3.1.85, 2.3.1.86
   H+ + NADH + (2E)-Dodecenoyl-[acp] -> NAD + Dodecanoyl-ACP  (cytosol)
   Genes: DS996351_1_210 or DS996353_1_35 or DS996354_1_40 or DS996359_1_150 or DS996359_1_69

5. dodecanoyl-[acyl-carrier-protein]:malonyl-[acyl-carrier-protein] C-acyltransferase (decarboxylating) (rxn05345_c0), EC 2.3.1.85, 2.3.1.86
   H+ + Dodecanoyl-ACP + Malonyl-acyl-carrierprotein- -> CO2 + 3-oxotetradecanoyl-acp + ACP  (cytosol)
   Genes: DS996351_1_159 or DS996351_1_162 or DS996354_1_40 or DS996359_1_150 or DS996359_1_69

6. (3R)-3-Hydroxytetradecanoyl-[acyl-carrier-protein]:NADP+ oxidoreductase (rxn05342_c0), EC 2.3.1.85, 2.3.1.86
   NADP + HMA <-> H+ + NADPH + 3-oxotetradecanoyl-acp  (cytosol)
   Genes: DS996351_1_161 or DS996351_1_210 or DS996354_1_40 or DS996359_1_150 or DS996359_1_69

7. Dodecanoyl-[acyl-carrier-protein] hydrolase (rxn06556_c0), EC 3.1.2.21
   H2O + Dodecanoyl-ACP -> H+ + ACP + ddca  (cytosol)
   Genes: DS996359_1_105 or DS996359_1_125 or DS996359_1_515

8. (3R)-3-Hydroxybutanoyl-[acyl-carrier-protein] hydro-lyase (rxn05329_c0), EC 4.2.1.59
   (R)-3-Hydroxybutanoyl-[acyl-carrier protein] -> H2O + But-2-enoyl-[acyl-carrier protein]  (cytosol)
   Genes: DS996359_1_729

9. Butyryl-[acyl-carrier protein]:malonyl-CoA C-acyltransferase(decarboxylating, oxoacyl- and enoyl-reducing) (rxn05322_c0), EC 2.3.1.85, 2.3.1.86
   H+ + NADH + But-2-enoyl-[acyl-carrier protein] -> NAD + Butyryl-ACP  (cytosol)
   Genes: DS996351_1_210 or DS996353_1_35 or DS996354_1_40 or DS996359_1_150 or DS996359_1_69

10. butyryl-[acyl-carrier protein]:malonyl-[acyl-carrier-protein] C-acyltransferase (decarboxylating) (rxn05346_c0), EC 2.3.1.85, 2.3.1.86
   H+ + Butyryl-ACP + Malonyl-acyl-carrierprotein- -> CO2 + 3-Oxohexanoyl-[acp] + ACP  (cytosol)
   Genes: DS996351_1_159 or DS996351_1_162 or DS996354_1_40 or DS996359_1_150 or DS996359_1_69

11. (3R)-3-Hydroxyhexanoyl-[acyl-carrier-protein]:NADP+ oxidoreductase (rxn05337_c0), EC 2.3.1.85, 2.3.1.86
   NADP + D-3-Hydroxyhexanoyl-[acp] <-> H+ + NADPH + 3-Oxohexanoyl-[acp]  (cytosol)
   Genes: DS996351_1_161 or DS996351_1_210 or DS996354_1_40 or DS996359_1_150 or DS996359_1_69

12. Butyryl-[acyl-carrier protein]:malonyl-CoA C-acyltransferase(decarboxylating, oxoacyl- and enoyl-reducing and thioester-hydrolysing) (rxn05353_c0), EC 1.3.1.10, 1.3.1.104, 1.3.1.39
   H+ + NADPH + But-2-enoyl-[acyl-carrier protein] -> NADP + Butyryl-ACP  (cytosol)
   Genes: DS996353_1_35

13. 3-hydroxyacyl-[acyl-carrier-protein] dehydratase (n-C4:0) (rxn07981_c0), EC 4.2.1.59
   (R)-3-Hydroxyacyl-[acyl-carrier protein] <-> H2O + But-2-enoyl-[acyl-carrier protein]  (cytosol)
   Genes: DS996359_1_729

14. (3R)-3-Hydroxybutanoyl-[acyl-carrier-protein] hydro-lyase (rxn05330_c0), EC 2.3.1.85, 2.3.1.86
   D-3-Hydroxyhexanoyl-[acp] <-> H2O + (2E)-Hexenoyl-[acp]  (cytosol)
   Genes: DS996351_1_210 or DS996354_1_40 or DS996359_1_150 or DS996359_1_69 or DS996359_1_729

15. Hexanoyl-[acyl-carrier protein]:malonyl-CoA C-acyltransferase(decarboxylating, oxoacyl- and enoyl-reducing) (rxn05326_c0), EC 2.3.1.85, 2.3.1.86
   H+ + NADH + (2E)-Hexenoyl-[acp] -> NAD + Hexanoyl-ACP  (cytosol)
   Genes: DS996351_1_210 or DS996353_1_35 or DS996354_1_40 or DS996359_1_150 or DS996359_1_69

16. hexanoyl-[acyl-carrier protein]:malonyl-[acyl-carrier-protein] C-acyltransferase (decarboxylating) (rxn05350_c0), EC 2.3.1.85, 2.3.1.86
   H+ + Hexanoyl-ACP + Malonyl-acyl-carrierprotein- -> CO2 + 3-oxooctanoyl-acp + ACP  (cytosol)
   Genes: DS996351_1_159 or DS996351_1_162 or DS996354_1_40 or DS996359_1_150 or DS996359_1_69

17. (3R)-3-Hydroxyoctanoyl-[acyl-carrier-protein]:NADP+ oxidoreductase (rxn05341_c0), EC 2.3.1.85, 2.3.1.86
   NADP + (R)-3-Hydroxyoctanoyl-[acyl-carrier protein] <-> H+ + NADPH + 3-oxooctanoyl-acp  (cytosol)
   Genes: DS996351_1_161 or DS996351_1_210 or DS996354_1_40 or DS996359_1_150 or DS996359_1_69

18. Hexanoyl-[acyl-carrier protein]:oxoacyl- and enoyl-reducing and thioester-hydrolysing) (rxn05357_c0), EC 2.3.1.85, 2.3.1.86
   H+ + NADPH + (2E)-Hexenoyl-[acp] -> NADP + Hexanoyl-ACP  (cytosol)
   Genes: DS996351_1_210 or DS996353_1_35 or DS996354_1_40 or DS996359_1_150 or DS996359_1_69

19. (3R)-3-Hydroxypalmitoyl-[acyl-carrier-protein] hydro-lyase (rxn05332_c0), EC 2.3.1.85, 2.3.1.86
   R-3-hydroxypalmitoyl-acyl-carrierprotein- <-> H2O + (2E)-Hexadecenoyl-[acp]  (cytosol)
   Genes: DS996351_1_210 or DS996354_1_40 or DS996359_1_150 or DS996359_1_69 or DS996359_1_729

20. Hexadecanoyl-[acyl-carrier protein]:malonyl-CoA C-acyltransferase(decarboxylating, oxoacyl- and enoyl-reducing) (rxn05328_c0), EC 2.3.1.85, 2.3.1.86
   H+ + NADH + (2E)-Hexadecenoyl-[acp] -> NAD + hexadecanoyl-acp  (cytosol)
   Genes: DS996351_1_210 or DS996353_1_35 or DS996354_1_40 or DS996359_1_150 or DS996359_1_69

21. Hexadecanoyl-[acyl-carrier protein:malonyl-CoA C-acyltransferase(decarboxylating, oxoacyl- and enoyl-reducing and thioester-hydrolysing) (rxn05354_c0), EC 2.3.1.85, 2.3.1.86
   H+ + NADPH + (2E)-Hexadecenoyl-[acp] -> NADP + hexadecanoyl-acp  (cytosol)
   Genes: DS996351_1_210 or DS996353_1_35 or DS996354_1_40 or DS996359_1_150 or DS996359_1_69

22. trans hexadecenoyl-[acp] reductase (rxn08392_c0), EC 1.3.1.9
   H+ + NADH + (2E)-Hexadecenoyl-[acp] -> NAD + Palmitoyl-ACP  (cytosol)
   Genes: DS996353_1_35

23. trans hexadecenoyl-[acp] reductase (NADPH, B-specific) (rxn08393_c0), EC 1.3.1.10, 1.3.1.104, 1.3.1.39
   H+ + NADPH + (2E)-Hexadecenoyl-[acp] <-> NADP + Palmitoyl-ACP  (cytosol)
   Genes: DS996353_1_35

24. (3R)-3-Hydroxybutanoyl-[acyl-carrier-protein] hydro-lyase (rxn05334_c0), EC 2.3.1.85, 2.3.1.86
   (R)-3-Hydroxyoctanoyl-[acyl-carrier protein] -> H2O + (2E)-Octenoyl-[acp]  (cytosol)
   Genes: DS996351_1_210 or DS996354_1_40 or DS996359_1_150 or DS996359_1_69 or DS996359_1_729

25. Octanoyl-[acyl-carrier protein]:malonyl-CoA C-acyltransferase(decarboxylating, oxoacyl- and enoyl-reducing) (rxn05325_c0), EC 2.3.1.85, 2.3.1.86
   H+ + NADH + (2E)-Octenoyl-[acp] -> NAD + Octanoyl-ACP  (cytosol)
   Genes: DS996351_1_210 or DS996353_1_35 or DS996354_1_40 or DS996359_1_150 or DS996359_1_69

26. Octanoyl-[acyl-carrier protein]:malonyl-[acyl-carrier-protein] C-acyltransferase (decarboxylating) (rxn05343_c0), EC 2.3.1.85, 2.3.1.86
   H+ + Octanoyl-ACP + Malonyl-acyl-carrierprotein- -> CO2 + 3-oxodecanoyl-acp + ACP  (cytosol)
   Genes: DS996351_1_159 or DS996351_1_162 or DS996354_1_40 or DS996359_1_150 or DS996359_1_69

27. (3R)-3-Hydroxydecanoyl-[acyl-carrier-protein]:NADP+ oxidoreductase (rxn05338_c0), EC 2.3.1.85, 2.3.1.86
   H+ + NADPH + 3-oxodecanoyl-acp -> NADP + (R)-3-Hydroxydecanoyl-[acyl-carrier protein]  (cytosol)
   Genes: DS996351_1_161 or DS996351_1_210 or DS996354_1_40 or DS996359_1_150 or DS996359_1_69

28. (3R)-3-Hydroxybutanoyl-[acyl-carrier-protein] hydro-lyase (rxn05333_c0), EC 2.3.1.85, 2.3.1.86
   (R)-3-Hydroxydecanoyl-[acyl-carrier protein] <-> H2O + (2E)-Decenoyl-[acp]  (cytosol)
   Genes: DS996351_1_210 or DS996354_1_40 or DS996359_1_150 or DS996359_1_69 or DS996359_1_729

29. Decanoyl-[acyl-carrier protein]:malonyl-CoA C-acyltransferase(decarboxylating, oxoacyl- and enoyl-reducing) (rxn05327_c0), EC 2.3.1.85, 2.3.1.86
   H+ + NADH + (2E)-Decenoyl-[acp] -> NAD + Decanoyl-ACP  (cytosol)
   Genes: DS996351_1_210 or DS996353_1_35 or DS996354_1_40 or DS996359_1_150 or DS996359_1_69

30. Decanoyl-[acyl-carrier protein]:malonyl-[acyl-carrier-protein] C-acyltransferase (decarboxylating) (rxn05348_c0), EC 2.3.1.85, 2.3.1.86
   H+ + Decanoyl-ACP + Malonyl-acyl-carrierprotein- -> CO2 + 3-oxododecanoyl-acp + ACP  (cytosol)
   Genes: DS996351_1_159 or DS996351_1_162 or DS996354_1_40 or DS996359_1_150 or DS996359_1_69

31. (3R)-3-Hydroxydodecanoyl-[acyl-carrier-protein]:NADP+ oxidoreductase (rxn05340_c0), EC 2.3.1.85, 2.3.1.86
   NADP + D-3-Hydroxydodecanoyl-[acp] <-> H+ + NADPH + 3-oxododecanoyl-acp  (cytosol)
   Genes: DS996351_1_161 or DS996351_1_210 or DS996354_1_40 or DS996359_1_150 or DS996359_1_69

32. fatty-acyl-ACP hydrolase (rxn08433_c0), EC 3.1.2.14
   H2O + Decanoyl-ACP -> H+ + ACP + Decanoate  (cytosol)

33. Decanoyl-[acyl-carrier protein]:malonyl-CoA C-acyltransferase(decarboxylating, oxoacyl- and enoyl-reducing and thioester-hydrolysing) (rxn05356_c0), EC 2.3.1.85, 2.3.1.86
   H+ + NADPH + (2E)-Decenoyl-[acp] -> NADP + Decanoyl-ACP  (cytosol)
   Genes: DS996351_1_210 or DS996353_1_35 or DS996354_1_40 or DS996359_1_150 or DS996359_1_69

34. fatty-acyl-ACP hydrolase (rxn08438_c0), EC 3.1.2.14
   H2O + Octanoyl-ACP -> H+ + ACP + octanoate  (cytosol)

35. Octanoyl-[acyl-carrier protein]:malonyl-CoA C-acyltransferase(decarboxylating, oxoacyl- and enoyl-reducing and thioester-hydrolysing) (rxn05352_c0), EC 2.3.1.85, 2.3.1.86
   H+ + NADPH + (2E)-Octenoyl-[acp] -> NADP + Octanoyl-ACP  (cytosol)
   Genes: DS996351_1_210 or DS996353_1_35 or DS996354_1_40 or DS996359_1_150 or DS996359_1_69

36. (3R)-3-Hydroxypalmitoyl-[acyl-carrier-protein] hydro-lyase (rxn05335_c0), EC 2.3.1.85, 2.3.1.86
   HMA <-> H2O + (2E)-Tetradecenoyl-[acp]  (cytosol)
   Genes: DS996351_1_210 or DS996354_1_40 or DS996359_1_150 or DS996359_1_69 or DS996359_1_729

37. Tetradecanoyl-[acyl-carrier protein]:malonyl-CoA C-acyltransferase(decarboxylating, oxoacyl- and enoyl-reducing) (rxn05323_c0), EC 2.3.1.85, 2.3.1.86
   H+ + NADH + (2E)-Tetradecenoyl-[acp] -> NAD + Myristoyl-ACP  (cytosol)
   Genes: DS996351_1_210 or DS996353_1_35 or DS996354_1_40 or DS996359_1_150 or DS996359_1_69

38. Tetradecanoyl-[acyl-carrier protein]:malonyl-[acyl-carrier-protein] C-acyltransferase (decarboxylating) (rxn05344_c0), EC 2.3.1.85, 2.3.1.86
   H+ + Myristoyl-ACP + Malonyl-acyl-carrierprotein- -> CO2 + 3-oxohexadecanoyl-acp + ACP  (cytosol)
   Genes: DS996351_1_159 or DS996351_1_162 or DS996354_1_40 or DS996359_1_150 or DS996359_1_69

39. (3R)-3-Hydroxypalmitoyl-[acyl-carrier-protein]:NADP+ oxidoreductase (rxn05336_c0), EC 2.3.1.85, 2.3.1.86
   NADP + R-3-hydroxypalmitoyl-acyl-carrierprotein- <-> H+ + NADPH + 3-oxohexadecanoyl-acp  (cytosol)
   Genes: DS996351_1_161 or DS996351_1_210 or DS996354_1_40 or DS996359_1_150 or DS996359_1_69

40. fatty-acyl-ACP hydrolase (rxn08434_c0), EC 3.1.2.14
   H2O + Myristoyl-ACP -> H+ + ACP + Myristic acid  (cytosol)

41. Tetradecanoyl-[acyl-carrier protein]:malonyl-CoA C-acyltransferase(decarboxylating, oxoacyl- and enoyl-reducing and thioester-hydrolysing) (rxn05351_c0), EC 2.3.1.85, 2.3.1.86
   H+ + NADPH + (2E)-Tetradecenoyl-[acp] -> NADP + Myristoyl-ACP  (cytosol)
   Genes: DS996351_1_210 or DS996353_1_35 or DS996354_1_40 or DS996359_1_150 or DS996359_1_69

42. (3R)-3-Hydroxybutanoyl-[acyl-carrier protein]:NADP+ oxidoreductase (rxn05339_c0), EC 2.3.1.85, 2.3.1.86
   NADP + (R)-3-Hydroxybutanoyl-[acyl-carrier protein] <-> H+ + NADPH + Acetoacetyl-ACP  (cytosol)
   Genes: DS996351_1_161 or DS996351_1_210 or DS996354_1_40 or DS996359_1_150 or DS996359_1_69

43. Acyl-[acyl-carrier-protein]:malonyl-[acyl-carrier-protein] C-acyltransferase (decarboxylating) (rxn05347_c0), EC 2.3.1.85, 2.3.1.86
   H+ + Malonyl-acyl-carrierprotein- + Acetyl-ACP -> CO2 + Acetoacetyl-ACP + ACP  (cytosol)
   Genes: DS996351_1_159 or DS996351_1_162 or DS996354_1_40 or DS996359_1_150 or DS996359_1_69

44. Dodecanoyl-[acyl-carrier protein]: malonyl-CoA C-acyltransferase(decarboxylating, oxoacyl- and enoyl-reducing and thioester-hydrolysing) (rxn05355_c0), EC 2.3.1.85, 2.3.1.86
   H+ + NADPH + (2E)-Dodecenoyl-[acp] -> NADP + Dodecanoyl-ACP  (cytosol)
   Genes: DS996351_1_210 or DS996353_1_35 or DS996354_1_40 or DS996359_1_150 or DS996359_1_69

45. 4-methyl-3-oxo-hexanoyl-ACP:NADP+ oxidoreductase (rxn05360_c0), EC 1.1.1.100
   H+ + NADPH + 4-methyl-3-oxo-hexanoyl-ACP <-> NADP + 4-methyl-3-hydroxy-hexanoyl-ACP  (cytosol)
   Genes: DS996351_1_161

46. 6-methyl-3-oxo-octanoyl-ACP:NADP+ oxidoreductase (rxn05364_c0), EC 1.1.1.100
   H+ + NADPH + 6-methyl-3-oxo-octanoyl-ACP <-> NADP + 6-methyl-3-hydroxy-octanoyl-ACP  (cytosol)
   Genes: DS996351_1_161

47. 8-methyl-3-oxo-decanoyl-ACP:NADP+ oxidoreductase (rxn05368_c0), EC 1.1.1.100
   H+ + NADPH + 8-methyl-3-oxo-decanoyl-ACP <-> NADP + 8-methyl-3-hydroxy-decanoyl-ACP  (cytosol)
   Genes: DS996351_1_161

48. 10-methyl-3-oxo-dodecanoyl-ACP:NADP+ oxidoreductase (rxn05372_c0), EC 1.1.1.100
   H+ + NADPH + 10-methyl-3-oxo-dodecanoyl-ACP <-> NADP + 10-methyl-3-hydroxy-dodecanoyl-ACP  (cytosol)
   Genes: DS996351_1_161

49. 12-methyl-3-oxo-tetra-decanoyl-ACP:NADP+ oxidoreductase (rxn05376_c0), EC 1.1.1.100
   H+ + NADPH + 12-methyl-3-oxo-tetra-decanoyl-ACP <-> NADP + 12-methyl-3-hydroxy-tetra-decanoyl-ACP  (cytosol)
   Genes: DS996351_1_161

50. 14-methyl-3-oxo-hexa-decanoyl-ACP:NADP+ oxidoreductase (rxn05380_c0), EC 1.1.1.100
   H+ + NADPH + 14-methyl-3-oxo-hexa-decanoyl-ACP <-> NADP + 14-methyl-3-hydroxy-hexa-decanoyl-ACP  (cytosol)
   Genes: DS996351_1_161

51. 5-methyl-3-oxo-hexanoyl-ACP:NADP+ oxidoreductase (rxn05385_c0), EC 1.1.1.100
   H+ + NADPH + 5-methyl-3-oxo-hexanoyl-ACP <-> NADP + 5-methyl-3-hydroxy-hexanoyl-ACP  (cytosol)
   Genes: DS996351_1_161

52. 7-methyl-3-oxo-octanoyl-ACP:NADP+ oxidoreductase (rxn05389_c0), EC 1.1.1.100
   H+ + NADPH + 7-methyl-3-oxo-octanoyl-ACP <-> NADP + 7-methyl-3-hydroxy-octanoyl-ACP  (cytosol)
   Genes: DS996351_1_161

53. 9-methyl-3-oxo-decanoyl-ACP:NADP+ oxidoreductase (rxn05393_c0), EC 1.1.1.100
   H+ + NADPH + 9-methyl-3-oxo-decanoyl-ACP <-> NADP + 9-methyl-3-hydroxy-decanoyl-ACP  (cytosol)
   Genes: DS996351_1_161

54. 11-methyl-3-oxo-dodecanoyl-ACP:NADP+ oxidoreductase (rxn05397_c0), EC 1.1.1.100
   H+ + NADPH + 11-methyl-3-oxo-dodecanoyl-ACP <-> NADP + 11-methyl-3-hydroxy-dodecanoyl-ACP  (cytosol)
   Genes: DS996351_1_161

55. 13-methyl-3-oxo-tetra-decanoyl-ACP:NADP+ oxidoreductase (rxn05401_c0), EC 1.1.1.100
   H+ + NADPH + 13-methyl-3-oxo-tetra-decanoyl-ACP <-> NADP + 13-methyl-3-hydroxy-tetra-decanoyl-ACP  (cytosol)
   Genes: DS996351_1_161

56. 15-methyl-3-oxo-hexa-decanoyl-ACP:NADP+ oxidoreductase (rxn05405_c0), EC 1.1.1.100
   H+ + NADPH + 15-methyl-3-oxo-hexa-decanoyl-ACP <-> NADP + 15-methyl-3-hydroxy-hexa-decanoyl-ACP  (cytosol)
   Genes: DS996351_1_161

57. 4-methyl-3-oxo-pentanoyl-ACP:NADP+ oxidoreductase (rxn05410_c0), EC 1.1.1.100
   H+ + NADPH + 4-methyl-3-oxo-pentanoyl-ACP <-> NADP + 4-methyl-3-hydroxy-pentanoyl-ACP  (cytosol)
   Genes: DS996351_1_161

58. 6-methyl-3-oxo-heptanoyl-ACP:NADP+ oxidoreductase (rxn05414_c0), EC 1.1.1.100
   H+ + NADPH + 6-methyl-3-oxo-heptanoyl-ACP <-> NADP + 6-methyl-3-hydroxy-heptanoyl-ACP  (cytosol)
   Genes: DS996351_1_161

59. 8-methyl-3-oxo-nonanoyl-ACP:NADP+ oxidoreductase (rxn05418_c0), EC 1.1.1.100
   H+ + NADPH + 8-methyl-3-oxo-nonanoyl-ACP <-> NADP + 8-methyl-3-hydroxy-nonanoyl-ACP  (cytosol)
   Genes: DS996351_1_161

60. 10-methyl-3-oxo-undecanoyl-ACP:NADP+ oxidoreductase (rxn05422_c0), EC 1.1.1.100
   H+ + NADPH + 10-methyl-3-oxo-undecanoyl-ACP <-> NADP + 10-methyl-3-hydroxy-undecanoyl-ACP  (cytosol)
   Genes: DS996351_1_161

61. 12-methyl-3-oxo-tridecanoyl-ACP:NADP+ oxidoreductase (rxn05426_c0), EC 1.1.1.100
   H+ + NADPH + 12-methyl-3-oxo-tridecanoyl-ACP <-> NADP + 12-methyl-3-hydroxy-tridecanoyl-ACP  (cytosol)
   Genes: DS996351_1_161

62. 14-methyl-3-oxo-pentadecanoyl-ACP:NADP+ oxidoreductase (rxn05430_c0), EC 1.1.1.100
   H+ + NADPH + 14-methyl-3-oxo-pentadecanoyl-ACP <-> NADP + 14-methyl-3-hydroxy-pentadecanoyl-ACP  (cytosol)
   Genes: DS996351_1_161

63. 3-Hydroxyoctodecanoyl-ACP:NADP+ oxidoreductase (rxn05461_c0), EC 1.1.1.100
   H+ + NADPH + 3-Oxooctodecanoyl-ACP <-> NADP + 3-Hydroxyoctodecanoyl-ACP  (cytosol)
   Genes: DS996351_1_161

64. acyl-[acyl-carrier-protein]:NAD+ oxidoreductase (rxn05994_c0), EC 1.3.1.9
   H+ + NADH + trans-2,3-Dehydroacyl-[acyl-carrier protein] -> NAD + Acyl-[acyl-carrier protein]  (cytosol)
   Genes: DS996353_1_35

65. Acyl-[acyl-carrier protein]:NADP+ oxidoreductase (A-specific) (rxn05995_c0), EC 1.3.1.10, 1.3.1.104, 1.3.1.39
   H+ + NADPH + trans-2,3-Dehydroacyl-[acyl-carrier protein] -> NADP + Acyl-[acyl-carrier protein]  (cytosol)
   Genes: DS996353_1_35

66. (3R)-3-Hydroxypalmitoyl-[acyl-carrier protein] hydro-lyase (rxn06698_c0), EC 4.2.1.59
   R-3-hydroxypalmitoyl-acyl-carrierprotein- <-> H2O + 2-Hexadecenoyl-[acyl-carrier protein]  (cytosol)
   Genes: DS996359_1_729

67. rxn07579 (rxn07579_c0), EC 1.3.1.9
   H+ + NADH + (2E)-Octadecenoyl-[acp] -> NAD + Stearoyl-[acyl-carrier protein]  (cytosol)
   Genes: DS996353_1_35

68. 3-oxoacyl-[acyl-carrier-protein] reductase (n-C12:1) (rxn07987_c0), EC 1.1.1.100
   H+ + NADPH + 3-oxo-cis-dodec-5-enoyl-[acyl-carrier protein] <-> NADP + (R)-3-hydroxy-cis-dodec-5-enoyl-[acyl-carrier protein]  (cytosol)
   Genes: DS996351_1_161

69. 3-hydroxyacyl-[acyl-carrier-protein] dehydratase (n-C12:1) (rxn07976_c0), EC 4.2.1.59
   (R)-3-hydroxy-cis-dodec-5-enoyl-[acyl-carrier protein] -> H2O + trans-3-cis-5-dodecenoyl-[acyl-carrier protein]  (cytosol)
   Genes: DS996359_1_729

70. enoyl-[acyl-carrier-protein] reductase (NADH) (n-C12:1) (rxn08386_c0), EC 1.3.1.9
   H+ + NADH + trans-3-cis-5-dodecenoyl-[acyl-carrier protein] <-> NAD + cis-dodec-5-enoyl-[acyl-carrier protein]  (cytosol)
   Genes: DS996353_1_35

71. enoyl-[acyl-carrier-protein] reductase (NADPH) (n-C12:1) (rxn08387_c0), EC 1.3.1.10, 1.3.1.104, 1.3.1.39
   H+ + NADPH + trans-3-cis-5-dodecenoyl-[acyl-carrier protein] <-> NADP + cis-dodec-5-enoyl-[acyl-carrier protein]  (cytosol)
   Genes: DS996353_1_35

72. 3-oxoacyl-[acyl-carrier-protein] reductase (n-C14:1) (rxn07989_c0), EC 1.1.1.100
   H+ + NADPH + 3-oxo-cis-myristol-7-eoyl-[acyl-carrier protein] <-> NADP + (R)-3-hydroxy-cis-myristol-7-eoyl-[acyl-carrier protein]  (cytosol)
   Genes: DS996351_1_161

73. 3-hydroxyacyl-[acyl-carrier-protein] dehydratase (n-C14:1) (rxn07977_c0), EC 4.2.1.59
   (R)-3-hydroxy-cis-myristol-7-eoyl-[acyl-carrier protein] -> H2O + trans-3-cis-7-myristoleoyl-[acyl-carrier protein]  (cytosol)
   Genes: DS996359_1_729

74. enoyl-[acyl-carrier-protein] reductase (NADH) (n-C14:1) (rxn08390_c0), EC 1.3.1.9
   H+ + NADH + trans-3-cis-7-myristoleoyl-[acyl-carrier protein] <-> NAD + Tetradecenoyl-ACP  (cytosol)
   Genes: DS996353_1_35

75. enoyl-[acyl-carrier-protein] reductase (NADPH) (n-C14:1) (rxn08391_c0), EC 1.3.1.10, 1.3.1.104, 1.3.1.39
   H+ + NADPH + trans-3-cis-7-myristoleoyl-[acyl-carrier protein] <-> NADP + Tetradecenoyl-ACP  (cytosol)
   Genes: DS996353_1_35

76. 3-oxoacyl-[acyl-carrier-protein] reductase (n-C16:1) (rxn07991_c0), EC 1.1.1.100
   H+ + NADPH + 3-oxo-cis-palm-9-eoyl-[acyl-carrier protein] <-> NADP + (R)-3-hydroxy-cis-palm-9-eoyl-[acyl-carrier protein]  (cytosol)
   Genes: DS996351_1_161

77. 3-hydroxyacyl-[acyl-carrier-protein] dehydratase (n-C16:1) (rxn07978_c0), EC 4.2.1.59
   (R)-3-hydroxy-cis-palm-9-eoyl-[acyl-carrier protein] -> H2O + trans-3-cis-9-palmitoleoyl-[acyl-carrier protein]  (cytosol)
   Genes: DS996359_1_729

78. enoyl-[acyl-carrier-protein] reductase (NADH) (n-C16:1) (rxn08394_c0), EC 1.3.1.9
   H+ + NADH + trans-3-cis-9-palmitoleoyl-[acyl-carrier protein] <-> NAD + Hexadecenoyl-ACP  (cytosol)
   Genes: DS996353_1_35

79. enoyl-[acyl-carrier-protein] reductase (NADPH) (n-C16:1) (rxn08395_c0), EC 1.3.1.10, 1.3.1.104, 1.3.1.39
   H+ + NADPH + trans-3-cis-9-palmitoleoyl-[acyl-carrier protein] <-> NADP + Hexadecenoyl-ACP  (cytosol)
   Genes: DS996353_1_35

80. 3-oxoacyl-[acyl-carrier-protein] reductase (n-C18:0) (rxn07992_c0), EC 1.1.1.100
   H+ + NADPH + 3-Oxooctadecanoyl-[acyl-carrier protein] <-> NADP + R-3-Hydroxyoctadecanoyl-acyl-carrierprotein-  (cytosol)
   Genes: DS996351_1_161

81. 3-hydroxyacyl-[acyl-carrier-protein] dehydratase (n-C18:0) (rxn07979_c0), EC 4.2.1.59
   R-3-Hydroxyoctadecanoyl-acyl-carrierprotein- -> H2O + trans-octadec-2-enoyl-[acyl-carrier protein]  (cytosol)
   Genes: DS996359_1_729

82. 3-oxoacyl-[acyl-carrier-protein] reductase (n-C18:1) (rxn07993_c0), EC 1.1.1.100
   H+ + NADPH + 3-oxo-cis-vacc-11-enoyl-[acyl-carrier protein] <-> NADP + (R)-3-hydroxy-cis-vacc-11-enoyl-[acyl-carrier protein]  (cytosol)
   Genes: DS996351_1_161

83. 3-hydroxyacyl-[acyl-carrier-protein] dehydratase (n-C18:1) (rxn07980_c0), EC 4.2.1.59
   (R)-3-hydroxy-cis-vacc-11-enoyl-[acyl-carrier protein] -> H2O + trans-3-cis-11-vacceoyl-[acyl-carrier protein]  (cytosol)
   Genes: DS996359_1_729

84. enoyl-[acyl-carrier-protein] reductase (NADH) (n-C18:1) (rxn08398_c0), EC 1.3.1.9
   H+ + NADH + trans-3-cis-11-vacceoyl-[acyl-carrier protein] <-> NAD + Octadecenoyl-ACP  (cytosol)
   Genes: DS996353_1_35

85. enoyl-[acyl-carrier-protein] reductase (NADPH) (n-C18:1) (rxn08399_c0), EC 1.3.1.10, 1.3.1.104, 1.3.1.39
   H+ + NADPH + trans-3-cis-11-vacceoyl-[acyl-carrier protein] <-> NADP + Octadecenoyl-ACP  (cytosol)
   Genes: DS996353_1_35

86. fatty-acyl-ACP hydrolase (rxn09456_c0), EC 3.1.2.14
   H2O + Octadecanoyl-ACP -> H+ + ACP + ocdca  (cytosol)